# Nucleotide metabolism - Aeromonas sp. CA23
KEGG pathway aero01232
Organism: Aeromonas sp. CA23 (Prokaryotes > Bacteria > other Gammaproteobacteria > Aeromonas)
The steps and any description are KEGG's general ones. This genome's genes are matched to them by orthology.
Only part of this genome's gene assignments is listed here.
Class: Pathway map

## Reactions
* Inosine <=> Hypoxanthine. Inosine + Orthophosphate <=> Hypoxanthine + alpha-D-Ribose 1-phosphate (R01863, EC 2.4.2.1). Catalysed by purine-nucleoside phosphorylase: deoD (CK910_08640), deoD (CK910_11970).
* Hypoxanthine => Xanthine. Hypoxanthine + NAD+ + H2O <=> Xanthine + NADH + H+ (R01768, EC 1.17.1.4). Catalysed by xanthine dehydrogenase iron-sulfur-binding subunit: CK910_17140.
* UTP => CTP. ATP + UTP + Ammonia <=> ADP + Orthophosphate + CTP (R00571, EC 6.3.4.2). Catalysed by CTP synthase: pyrG (CK910_00880).
* UTP => CTP. ATP + UTP + L-Glutamine + H2O <=> ADP + Orthophosphate + CTP + L-Glutamate (R00573, EC 6.3.4.2). Catalysed by CTP synthase: pyrG.
* Guanosine <=> Guanine. Guanosine + Orthophosphate <=> Guanine + alpha-D-Ribose 1-phosphate (R02147, EC 2.4.2.1). Catalysed by purine-nucleoside phosphorylase: deoD.
* Adenine <=> AMP. AMP + Diphosphate <=> Adenine + 5-Phospho-alpha-D-ribose 1-diphosphate (R00190, EC 2.4.2.7). Catalysed by adenine phosphoribosyltransferase: CK910_16995.
* Hypoxanthine => IMP. IMP + Diphosphate <=> Hypoxanthine + 5-Phospho-alpha-D-ribose 1-diphosphate (R01132, EC 2.4.2.8). Catalysed by hypoxanthine phosphoribosyltransferase: hpt (CK910_09315).
* Deoxyguanosine <=> Guanine. Deoxyguanosine + Orthophosphate <=> Guanine + 2-Deoxy-D-ribose 1-phosphate (R01969, EC 2.4.2.1). Catalysed by purine-nucleoside phosphorylase: deoD.
* Guanine => GMP. GMP + Diphosphate <=> Guanine + 5-Phospho-alpha-D-ribose 1-diphosphate (R01229, EC 2.4.2.8). Catalysed by hypoxanthine phosphoribosyltransferase: hpt.
* Uridine <=> Uracil. Uridine + Orthophosphate <=> Uracil + alpha-D-Ribose 1-phosphate (R01876, EC 2.4.2.3). Catalysed by uridine phosphorylase: CK910_11205.
* Thymidine <=> Thymine. Thymidine + Orthophosphate <=> Thymine + 2-Deoxy-D-ribose 1-phosphate (R01570, EC 2.4.2.4). Catalysed by thymidine phosphorylase: deoA (CK910_08630).
* Adenosine <=> Adenine. Adenosine + Orthophosphate <=> Adenine + alpha-D-Ribose 1-phosphate (R01561, EC 2.4.2.1). Catalysed by purine-nucleoside phosphorylase: deoD.
* Xanthine => Xanthosine 5'-phosphate. Xanthosine 5'-phosphate + Diphosphate <=> Xanthine + 5-Phospho-alpha-D-ribose 1-diphosphate (R02142, EC 2.4.2.8). Catalysed by hypoxanthine phosphoribosyltransferase: hpt.
* Xanthosine <=> Xanthine. Xanthosine + Orthophosphate <=> Xanthine + alpha-D-Ribose 1-phosphate (R02297, EC 2.4.2.1). Catalysed by purine-nucleoside phosphorylase: deoD.
* Deoxyinosine <=> Hypoxanthine. Deoxyinosine + Orthophosphate <=> Hypoxanthine + 2-Deoxy-D-ribose 1-phosphate (R02748, EC 2.4.2.1). Catalysed by purine-nucleoside phosphorylase: deoD.
* Deoxyadenosine <=> Adenine. Deoxyadenosine + Orthophosphate <=> Adenine + 2-Deoxy-D-ribose 1-phosphate (R02557, EC 2.4.2.1). Catalysed by purine-nucleoside phosphorylase: deoD.
